blankName (kaist-sbml/BtaSBML2964): Transport reactions (part 16 of 19)
Organism: Homo sapiens
4054 reactions and 571 genes.

3287. Transport of 3Alpha, 7Alpha, 12Alpha-Trihydroxy-5Beta-Cholestanoate, Active Transport
   3alpha,7alpha,12alpha-trihydroxy-5beta-cholestanate [cytosol] + ATP [cytosol] + H2O [cytosol] -> ADP [cytosol] + H+ [cytosol] + Pi [cytosol] + 3alpha,7alpha,12alpha-trihydroxy-5beta-cholestanate [extracellular]
   Genes: ABCC11 or ABCC3 or ABCB11
   Evidence: PMID 19498215

3288. Transport of 3Alpha, 7Alpha, 12Alpha-Trihydroxy-5Beta-Cholestanoate, Sodium Symport
   3alpha,7alpha,12alpha-trihydroxy-5beta-cholestanate [cytosol] + Na+ [cytosol] <-> Na+ [extracellular] + 3alpha,7alpha,12alpha-trihydroxy-5beta-cholestanate [extracellular]
   Genes: SLC10A1
   Evidence: PMID 19498215

3289. Transport of 5Beta-Cholestane-3Alpha, 7Alpha, 26-Triol, Active Transport
   5beta-cholestane-3alpha,7alpha,26-triol [cytosol] + ATP [cytosol] + H2O [cytosol] -> ADP [cytosol] + H+ [cytosol] + Pi [cytosol] + 5beta-cholestane-3alpha,7alpha,26-triol [extracellular]
   Genes: ABCC11 or ABCC3 or ABCB11
   Evidence: PMID 19498215

3290. Transport of 5Beta-Cholestane-3Alpha, 7Alpha, 26-Triol, Sodium Symport
   5beta-cholestane-3alpha,7alpha,26-triol [cytosol] + Na+ [cytosol] <-> Na+ [extracellular] + 5beta-cholestane-3alpha,7alpha,26-triol [extracellular]
   Genes: SLC10A1
   Evidence: PMID 19498215

3291. Transport of 7-Ketolithocholate, Active Transport
   ATP [cytosol] + H2O [cytosol] + 7-Ketolithocholate [cytosol] -> ADP [cytosol] + H+ [cytosol] + Pi [cytosol] + 7-Ketolithocholate [extracellular]
   Genes: ABCC11 or ABCC3 or ABCB11
   Evidence: PMID 19498215

3292. Transport of 7-Ketolithocholate, Sodium Symport
   Na+ [cytosol] + 7-Ketolithocholate [cytosol] <-> Na+ [extracellular] + 7-Ketolithocholate [extracellular]
   Genes: SLC10A1
   Evidence: PMID 19498215

3293. Transport of Glycylleucine by the Apical Pept1 Amino Acid Transporters
   H+ [extracellular] + Glycylleucine [extracellular] -> H+ [cytosol] + Glycylleucine [cytosol]
   Genes: SLC15A1
   Evidence: PMID 7858848, 14965252, 14977407, 10330047

3294. Menaquinone Secretion/ Uptake (Menaquinone 8)
   Menaquinone-8 [cytosol] <-> Menaquinone-8 [extracellular]
   Evidence: PMID 25901891

3295. Transport of Phenylpyruvate via Proton Symport
   H+ [extracellular] + phenylpyruvate [extracellular] <-> H+ [cytosol] + phenylpyruvate [cytosol]
   Genes: SLC16A1 or SLC16A3 or SLC16A7
   Evidence: PMID 4418160

3296. Transport of 3-Methoxy-4-Hydroxymandelate, Mitochondrial
   vanillylmandelate [mitochondria] -> vanillylmandelate [cytosol]
   Evidence: PMID 15317907

3297. Transport 3-Methoxy-4-Hydroxymandelate, Extracellular
   vanillylmandelate [cytosol] -> vanillylmandelate [extracellular]
   Evidence: PMID 15317907

3298. Transport of Glyoxylate, Extracellular
   glyoxalate [cytosol] -> glyoxalate [extracellular]
   Evidence: PMID 17055076, 23966945

3299. 2-Methylbutyrylglycine Transport, Mitochondrial
   2-methylbutyrylglycine [mitochondria] -> 2-methylbutyrylglycine [cytosol]

3300. 3-Methyl-Crotonyl-Glycine Transport, Mitochondrial
   3-methylcrotonoylglycine [mitochondria] -> 3-methylcrotonoylglycine [cytosol]

3301. Isovalerylglycine Transport, Mitochondrial
   isovalerylglycine [mitochondria] -> isovalerylglycine [cytosol]

3302. Transport of N-Acetyl-Tyrosine into Cytosol
   N-Acetyl-Tyrosine [mitochondria] -> N-Acetyl-Tyrosine [cytosol]
   Evidence: PMID 7705801, 2507878, 11005799

3303. Secretion of N-Acetyl-Tyrosine
   N-Acetyl-Tyrosine [cytosol] -> N-Acetyl-Tyrosine [extracellular]
   Evidence: PMID 7705801, 2507878, 11005799

3304. Transport of Succinylacetone
   Succinylacetone [cytosol] -> Succinylacetone [extracellular]
   Note: ISBN:9780781735452

3305. Transport of Acetyl-Vanilalanine
   N-Acetylvanilalanine [mitochondria] -> N-Acetylvanilalanine [cytosol]

3306. Secretion of Acetyl-Vanilalanine
   N-Acetylvanilalanine [cytosol] -> N-Acetylvanilalanine [extracellular]

3307. Secretion of Vanil-Lactate
   Vanil-Lactate [cytosol] -> Vanil-Lactate [extracellular]

3308. Transport of 2-Hydroxy-3-Methyl-Valerate
   2-Hydroxy-3-Methyl-Valerate [cytosol] <-> 2-Hydroxy-3-Methyl-Valerate [extracellular]

3309. Transport of 2-Hydroxy-Isovalerate
   2-Hydroxy-Isovalerate [cytosol] <-> 2-Hydroxy-Isovalerate [extracellular]

3310. Transport of 2-Methyl-3-Hydroxy-Butyrate, Mitochondrial
   2-Methyl-3-Hydroxy-Butyrate [mitochondria] -> 2-Methyl-3-Hydroxy-Butyrate [cytosol]

3311. Transport of 2-Methyl-3-Hydroxy-Butyrate, Extracellular
   2-Methyl-3-Hydroxy-Butyrate [cytosol] -> 2-Methyl-3-Hydroxy-Butyrate [extracellular]

3312. Transport of 2-Methyl-3-Oxo-Valerate, Mitochondrial
   2-Methyl-3-Oxo-Valerate [mitochondria] -> 2-Methyl-3-Oxo-Valerate [cytosol]

3313. Transport of 2-Methyl-3-Hydroxy-Valerate
   2-Methyl-3-Hydroxy-Valerate [cytosol] -> 2-Methyl-3-Hydroxy-Valerate [extracellular]

3314. Transport of 3-Hydroxy-3-Methyl-Glutarate
   3-Hydroxy-3-Methyl-Glutarate [cytosol] -> 3-Hydroxy-3-Methyl-Glutarate [extracellular]

3315. Transport of 3-Methyl-Glutaconate, Mitochondrial
   3-Methyl-Glutaconate [mitochondria] -> 3-Methyl-Glutaconate [cytosol]

3316. Transport of 3-Methyl-Glutaconate, Extracellular
   3-Methyl-Glutaconate [cytosol] -> 3-Methyl-Glutaconate [extracellular]

3317. Transport of 3-Methyl-Glutarate
   3-Methyl-Glutarate [cytosol] -> 3-Methyl-Glutarate [extracellular]

3318. Transport of Propionyl-Glycine, Mitochondrial
   Propionyl-Glycine [mitochondria] -> Propionyl-Glycine [cytosol]

3319. Transport of Propionyl-Glycine, Extracellular
   Propionyl-Glycine [cytosol] -> Propionyl-Glycine [extracellular]

3320. Transport of Mevalonate-Lactone
   Mevalonate-Lactone [cytosol] -> Mevalonate-Lactone [extracellular]
   Evidence: PMID 11522061

3321. Transport of Tiglylglycine, Mitochondrial
   Tiglyl Glycine [mitochondria] -> Tiglyl Glycine [cytosol]

3322. Transport of Tiglylglycine, Extracellular
   Tiglyl Glycine [cytosol] -> Tiglyl Glycine [extracellular]

3323. Transport of 3-Hydroxy-Glutarate, Mitochondrial
   3-Hydroxy-Glutarate [mitochondria] -> 3-Hydroxy-Glutarate [cytosol]
   Evidence: PMID 16573641, 18348873, 16111821
   Note: https://www.springer.com/gp/book/9789400957800

3324. Transport of 3-Hydroxy-Glutarate, Extracellular
   3-Hydroxy-Glutarate [cytosol] -> 3-Hydroxy-Glutarate [extracellular]
   Evidence: PMID 16573641, 18348873, 16111821
   Note: https://www.springer.com/gp/book/9789400957800

3325. Transport of Glutaconate, Mitochondrial
   Glutaconate [mitochondria] -> Glutaconate [cytosol]
   Evidence: PMID 15922108
   Note: https://www.springer.com/gp/book/9789400957800

3326. Transport of Glutaconate, Extracellular
   Glutaconate [cytosol] -> Glutaconate [extracellular]
   Evidence: PMID 15922108
   Note: https://www.springer.com/gp/book/9789400957800

3327. Transport of 3-Hydroxy-Isovalerate, Mitochondrial
   3-Hydroxyisovaleric Acid [mitochondria] -> 3-Hydroxyisovaleric Acid [cytosol]
   Evidence: PMID 4684367, 7116632
   Note: ISBN:9783642157196;https://www.springer.com/gp/book/9789400957800

3328. Transport of 3-Hydroxy-Isovalerate, Extracellular
   3-Hydroxyisovaleric Acid [cytosol] -> 3-Hydroxyisovaleric Acid [extracellular]
   Evidence: PMID 4684367, 7116632
   Note: ISBN:9783642157196;https://www.springer.com/gp/book/9789400957800

3329. Transport of 3-Hydroxy-Adipate, Peroxisomal
   3-Hydroxy-Adipate [peroxisome] -> 3-Hydroxy-Adipate [cytosol]
   Evidence: PMID 2739576
   Note: https://www.springer.com/gp/book/9789400957800

3330. Transport of 3-Hydroxy-Adipate, Extracellular
   3-Hydroxy-Adipate [cytosol] -> 3-Hydroxy-Adipate [extracellular]
   Evidence: PMID 2739576
   Note: https://www.springer.com/gp/book/9789400957800

3331. Transportof 3-Hydroxy-Sebacic Acid, Peroxisomal
   3-Hydroxy-Sebacic Acid [peroxisome] -> 3-Hydroxy-Sebacic Acid [cytosol]
   Evidence: PMID 8295400, 14708889, 1444166

3332. Transport of 3-Hydroxy-Sebacic Acid, Extracellular, EC 2.3.1.1
   3-Hydroxy-Sebacic Acid [cytosol] -> 3-Hydroxy-Sebacic Acid [extracellular]
   Evidence: PMID 8295400, 14708889, 1444166

3333. Transport of 3-Hydoxy-Suberic Acid, Peroxisomal
   3-Hydoxy-Suberic Acid [peroxisome] -> 3-Hydoxy-Suberic Acid [cytosol]
   Evidence: PMID 2001377
   Note: https://www.springer.com/gp/book/9789400957800

3334. Transport of 3-Hydoxy-Suberic Acid, Extracellular
   3-Hydoxy-Suberic Acid [cytosol] -> 3-Hydoxy-Suberic Acid [extracellular]
   Evidence: PMID 2001377
   Note: https://www.springer.com/gp/book/9789400957800

3335. Transport of 5-Hydroxy-Hexanoate, Extracellular, EC 2.6.1.2
   5-Hydroxyhexanoic Acid [cytosol] -> 5-Hydroxyhexanoic Acid [extracellular]
   Evidence: PMID 8371066
   Note: https://www.springer.com/gp/book/9789400957800

3336. Transport of 7-Hydroxy-Octanoate, Extracellular
   7-Hydroxy-Octanoate [cytosol] -> 7-Hydroxy-Octanoate [extracellular]
   Evidence: PMID 8799296, 2094705

3337. Transport of Ethylmalonic Acid
   Ethylmalonic Acid [cytosol] -> Ethylmalonic Acid [extracellular]
   Evidence: PMID 500826, 8283379, 22133302, 8725270

3338. Transport of Hexanoyl-Glycine
   Hexanoyl-Glycine [cytosol] -> Hexanoyl-Glycine [extracellular]
   Evidence: PMID 500826, 8283379, 22133302, 8725270

3339. Transport of Methyl-Succinate
   Methyl-Succinate [cytosol] -> Methyl-Succinate [extracellular]
   Evidence: PMID 8799296, 2094705

3340. Transport of Suberyl-Glycine
   Suberyl-Glycine [cytosol] -> Suberyl-Glycine [extracellular]
   Evidence: PMID 2775902, 947635

3341. Transport of 4-Hydroxy-Butyrate, Mitochondrial
   4-Hydroxy-Butyrate [mitochondria] -> 4-Hydroxy-Butyrate [cytosol]
   Evidence: PMID 9553943, 3126356

3342. Transport of 4-Hydroxy-Butyrate, Extracellular
   4-Hydroxy-Butyrate [cytosol] -> 4-Hydroxy-Butyrate [extracellular]
   Evidence: PMID 9553943, 3126356

3343. 1-Alkyl 2-Acylglycerol 3-Phosphocholine Transport, EC 3.6.3.44, 3.6.3.1
   1-alkyl-2-lysoglycerol-3-phosphocholine [cytosol] + ATP [cytosol] + H2O [cytosol] -> 1-alkyl-2-lysoglycerol-3-phosphocholine [extracellular] + ADP [cytosol] + H+ [cytosol] + Pi [cytosol]
   Genes: 57ABCA14 or ATP8B2 or ATP8B1 or ABCA1
   Evidence: PMID 9070263, 11355874, 25947375

3344. Transport of 1-Alkyl 2-Acteylglycerol 3-Phosphocholine, EC 3.6.3.44, 3.6.3.1
   2-acetyl-1-alkyl-sn-glycero-3-phosphocholine [cytosol] + ATP [cytosol] + H2O [cytosol] -> 2-acetyl-1-alkyl-sn-glycero-3-phosphocholine [extracellular] + ADP [cytosol] + H+ [cytosol] + Pi [cytosol]
   Genes: 57ABCA14 or ATP8B2 or ATP8B1 or ABCA1
   Evidence: PMID 9070263, 11355874, 25947375

3345. Transport of Sphingomyeline
   SM pool [cytosol] -> SM pool [extracellular]

3346. Extracellular Transport of Digalactosylceramidesulfate, Active Transport, EC 3.6.3.44
   ATP [cytosol] + digalactosylceramidesulfate [cytosol] + H2O [cytosol] -> ADP [cytosol] + digalactosylceramidesulfate [extracellular] + H+ [cytosol] + Pi [cytosol]
   Genes: ABCC1 or ABCB1

3347. Extracellular Transport of Sphingomyeline, Active Transport, EC 3.6.3.44
   ATP [cytosol] + H2O [cytosol] + SM pool [cytosol] -> ADP [cytosol] + H+ [cytosol] + Pi [cytosol] + SM pool [extracellular]
   Genes: ABCC1 or ABCB1

3348. Transport of 2-Hydroxy-Glutarate, Extracellular
   2-Hydroxy-Glutarate [cytosol] -> 2-Hydroxy-Glutarate [extracellular]
   Evidence: PMID 16573641

3349. Transport of Glutarate, Extracellular
   Glutarate [cytosol] -> Glutarate [extracellular]

3350. Transport of 7Z, 10Z-Hexadecadienoic Acid into Cytosol
   7Z,10Z-Hexadecadienoic Acid [mitochondria] + H+ [inner mitochondria] -> H+ [mitochondria] + 7Z,10Z-Hexadecadienoic Acid [cytosol]
   Genes: UCP1
   Evidence: PMID 20388489, 18628202, 11446442, 10428973

3351. Transport of 7Z, 10Z-Hexadecadienoic Acid into Extracellular Space
   ATP [cytosol] + H2O [cytosol] + 7Z,10Z-Hexadecadienoic Acid [cytosol] -> ADP [cytosol] + H+ [cytosol] + Pi [cytosol] + 7Z,10Z-Hexadecadienoic Acid [extracellular]
   Evidence: PMID 24653705, 9831619, 5555776, 23104810

3352. Transport of 7, 10, 13-Hexadecatrienoic Acid into Cytosol
   (Z,Z,Z)-7,10,13-Hexadecatrienoic Acid [mitochondria] + H+ [inner mitochondria] -> H+ [mitochondria] + (Z,Z,Z)-7,10,13-Hexadecatrienoic Acid [cytosol]
   Genes: UCP1
   Evidence: PMID 20388489, 18628202, 11446442, 10428973

3353. Transport of 7, 10, 13-Hexadecatrienoic Acid into Extracellular Space
   ATP [cytosol] + H2O [cytosol] + (Z,Z,Z)-7,10,13-Hexadecatrienoic Acid [cytosol] -> ADP [cytosol] + H+ [cytosol] + Pi [cytosol] + (Z,Z,Z)-7,10,13-Hexadecatrienoic Acid [extracellular]
   Evidence: PMID 24653705, 9831619, 5555776, 23104810

3354. Transport of Trans-Delta-2-Heptadecanoic Acid, Mitochondrial
   Trans-Delta-2-Heptadecanoic Acid [mitochondria] + H+ [inner mitochondria] -> H+ [mitochondria] + Trans-Delta-2-Heptadecanoic Acid [cytosol]
   Genes: UCP1
   Evidence: PMID 20388489, 18628202, 11446442, 10428973

3355. Transport of Trans-Delta-2-Heptadecanoic Acid, Extracellular
   ATP [cytosol] + H2O [cytosol] + Trans-Delta-2-Heptadecanoic Acid [cytosol] -> ADP [cytosol] + H+ [cytosol] + Pi [cytosol] + Trans-Delta-2-Heptadecanoic Acid [extracellular]
   Evidence: PMID 24653705, 9831619, 5555776, 23104810

3356. Transport of Trans, Cis, Cis-2, 11, 14-Eicosatrienoic Acid
   ATP [cytosol] + H2O [cytosol] + Trans,Cis,Cis-2,11,14-Eicosatrienoic Acid [cytosol] -> ADP [cytosol] + H+ [cytosol] + Pi [cytosol] + Trans,Cis,Cis-2,11,14-Eicosatrienoic Acid [extracellular]

3357. Transport of 5, 8, 11, 14, 17-Eicosapentenoic Acid, Mitochondrial
   5,8,11,14,17-Eicosapentenoic Acid [mitochondria] + H+ [inner mitochondria] -> H+ [mitochondria] + 5,8,11,14,17-Eicosapentenoic Acid [cytosol]
   Genes: UCP1
   Evidence: PMID 20388489, 18628202, 11446442, 10428973

3358. Transport of 5, 8, 11, 14, 17-Eicosapentenoic Acid, Extracellular Space
   ATP [cytosol] + H2O [cytosol] + 5,8,11,14,17-Eicosapentenoic Acid [cytosol] -> ADP [cytosol] + H+ [cytosol] + Pi [cytosol] + 5,8,11,14,17-Eicosapentenoic Acid [extracellular]
   Evidence: PMID 24653705, 9831619, 5555776, 23104810

3359. Transport of Androst-4-Ene-3, 17-Dione, Extracellular
   4-androstene-3,17-dione [cytosol] + ATP [cytosol] + H2O [cytosol] -> ADP [cytosol] + H+ [cytosol] + Pi [cytosol] + 4-androstene-3,17-dione [extracellular]
   Genes: ABCB1
   Evidence: PMID 15290871

3360. Transport of 5Alpha-Androstane-3Alpha, 17Beta-Diol, Extracellular
   5alpha-androstane-3alpha,17beta-diol [cytosol] + ATP [cytosol] + H2O [cytosol] -> ADP [cytosol] + H+ [cytosol] + Pi [cytosol] + 5alpha-androstane-3alpha,17beta-diol [extracellular]
   Genes: ABCB1
   Evidence: PMID 15290871

3361. Transport of 2-Hydroxyestradiol-17Beta, Extracellular
   2-hydroxyestradiol-17beta [cytosol] + ATP [cytosol] + H2O [cytosol] -> ADP [cytosol] + H+ [cytosol] + Pi [cytosol] + 2-hydroxyestradiol-17beta [extracellular]
   Genes: ABCB1
   Evidence: PMID 15290871

3362. Transport of 2-Methoxyestrone, Extracellular
   2-methoxyestrone [cytosol] + ATP [cytosol] + H2O [cytosol] -> ADP [cytosol] + H+ [cytosol] + Pi [cytosol] + 2-methoxyestrone [extracellular]
   Genes: ABCB1
   Evidence: PMID 15290871

3363. Transport of 2-Methoxyestradiol-17Beta, Extracellular
   2-methoxyestradiol-17beta [cytosol] + ATP [cytosol] + H2O [cytosol] -> ADP [cytosol] + H+ [cytosol] + Pi [cytosol] + 2-methoxyestradiol-17beta [extracellular]
   Genes: ABCB1
   Evidence: PMID 15290871

3364. Transport of 21-Hydroxyallopregnanolone, Extracellular
   21-hydroxyallopregnanolone [cytosol] + ATP [cytosol] + H2O [cytosol] -> ADP [cytosol] + H+ [cytosol] + Pi [cytosol] + 21-hydroxyallopregnanolone [extracellular]
   Genes: ABCB1
   Evidence: PMID 15290871

3365. Transport of 11-Deoxycortisol, Extracellular
   11-deoxycortisol [cytosol] + ATP [cytosol] + H2O [cytosol] -> ADP [cytosol] + H+ [cytosol] + Pi [cytosol] + 11-deoxycortisol [extracellular]
   Genes: ABCB1
   Evidence: PMID 15290871

3366. Transport of 11-Deoxycorticosterone, Extracellular
   11-deoxycorticosterone [cytosol] + ATP [cytosol] + H2O [cytosol] -> ADP [cytosol] + H+ [cytosol] + Pi [cytosol] + 11-deoxycorticosterone [extracellular]
   Genes: ABCB1
   Evidence: PMID 15290871

3367. Transport of Pregnenolone, Extracellular
   ATP [cytosol] + H2O [cytosol] + pregnenolone [cytosol] -> ADP [cytosol] + H+ [cytosol] + Pi [cytosol] + pregnenolone [extracellular]
   Genes: ABCB1
   Evidence: PMID 15290871

3368. Transport of Allopregnanolone, Extracellular
   allopregnanolone [cytosol] + ATP [cytosol] + H2O [cytosol] -> ADP [cytosol] + H+ [cytosol] + Pi [cytosol] + allopregnanolone [extracellular]
   Genes: ABCB1
   Evidence: PMID 15290871

3369. Transport of 17Alpha-Hydroxyprogesterone, Extracellular
   17alpha-hydroxyprogesterone [cytosol] + ATP [cytosol] + H2O [cytosol] -> ADP [cytosol] + H+ [cytosol] + Pi [cytosol] + 17alpha-hydroxyprogesterone [extracellular]
   Genes: ABCB1
   Evidence: PMID 15290871

3370. Transport of 17Alpha-Hydroxypregnenolone, Extracellular
   17alpha-hydroxypregnenolone [cytosol] + ATP [cytosol] + H2O [cytosol] -> ADP [cytosol] + H+ [cytosol] + Pi [cytosol] + 17alpha-hydroxypregnenolone [extracellular]
   Genes: ABCB1
   Evidence: PMID 15290871

3371. Transport of 5Alpha-Pregnane-3, 20-Dione, Extracellular
   5alpha-pregnane-3,20-dione [cytosol] + ATP [cytosol] + H2O [cytosol] -> ADP [cytosol] + H+ [cytosol] + Pi [cytosol] + 5alpha-pregnane-3,20-dione [extracellular]
   Genes: ABCB1
   Evidence: PMID 15290871

3372. Transport of Pregnenolone Sulfate, Extracellular
   ATP [cytosol] + H2O [cytosol] + pregnenolone sulfate [cytosol] -> ADP [cytosol] + H+ [cytosol] + Pi [cytosol] + pregnenolone sulfate [extracellular]
   Genes: ABCB1
   Evidence: PMID 15290871

3373. Transport of 17Alpha-Hydroxypregnenolone Sulfate, Extracellular
   17alpha-hydroxypregnenolone sulfate [cytosol] + ATP [cytosol] + H2O [cytosol] -> ADP [cytosol] + H+ [cytosol] + Pi [cytosol] + 17alpha-hydroxypregnenolone sulfate [extracellular]
   Genes: ABCB1
   Evidence: PMID 15290871

3374. Transport (ATP-Dependent) into Extracellular Space, EC 3.6.3.44
   4-hydroxy-2-nonenal [cytosol] + ATP [cytosol] + H2O [cytosol] -> ADP [cytosol] + H+ [cytosol] + Pi [cytosol] + 4-hydroxy-2-nonenal [extracellular]
   Genes: ABCC1
   Evidence: PMID 17121932

3375. Transport by Glut-5 Transporter into Extracellular Space
   D-glucarate [extracellular] <-> D-glucarate [cytosol]
   Genes: SLC2A5
   Evidence: PMID 23084044

3376. 2-Hydroxyphenylacetate Proton Symport, Cytosol, EC 3.6.3.44
   2-hydroxyphenylacetate [cytosol] + H+ [cytosol] <-> H+ [extracellular] + 2-hydroxyphenylacetate [extracellular]
   Genes: SLC16A1
   Evidence: PMID 15686408

3377. N (8)-Acetylspermidinium Transport, Cytosol
   N8-acetylspermidine [cytosol] <-> N8-acetylspermidine [extracellular]
   Genes: SLC22A1
   Evidence: PMID 23851697

3378. Facilitated Diffusion Through Uniport Oct1 into Extracellular Space, EC 3.6.3.44
   N-methylhistamine [cytosol] <-> N-methylhistamine [extracellular]
   Genes: SLC22A3
   Evidence: PMID 12883891, 16648665

3379. Facilitated Diffusion Through Uniport Oct2 into Extracellular Space
   N-methylsalsolinol [cytosol] <-> N-methylsalsolinol [extracellular]
   Genes: SLC22A2
   Evidence: PMID 17460754

3380. Transport by Pmat Transporter into Extracellular Space, EC 3.6.3.44
   H+ [cytosol] + N-methylsalsolinol [cytosol] <-> H+ [extracellular] + N-methylsalsolinol [extracellular]
   Genes: SLC29A4
   Evidence: PMID 26376205

3381. Facilitated Diffusion Through Uniport Oct2 into Extracellular Space, EC 3.6.3.44
   salsolinol [cytosol] <-> salsolinol [extracellular]
   Genes: SLC22A2
   Evidence: PMID 17460754

3382. Transport by Monocarboxylate Transporter-2 into Extracellular Space
   H+ [extracellular] + 2-oxobutyrate [extracellular] <-> 2-oxobutyrate [cytosol] + H+ [cytosol]
   Genes: SLC16A7
   Evidence: PMID 9786900, 17502341

3383. MAR05348
   2-oxobutyrate [cytosol] + H+ [cytosol] -> 2-oxobutyrate [mitochondria] + H+ [mitochondria]
   Genes: SLC16A7 or SLC16A8 or SLC16A4 or SLC16A3 or SLC16A5 or SLC16A1 or SLC16A6
   Evidence: PMID 12107270, 12739169, 12829793, 17245649, 18375207, 8476015, 8557697, 9786900

3384. MAR05349
   2-oxobutyrate [mitochondria] + H+ [inner mitochondria] -> 2-oxobutyrate [cytosol] + H+ [mitochondria]
   Genes: SLC16A7 or SLC16A8 or SLC16A4 or SLC16A3 or SLC16A5 or SLC16A1 or SLC16A6
   Evidence: PMID 17603022, 6240978, 7876265

3385. Transport by ABCg2 into Extracellular Space, EC 3.6.3.44
   ATP [cytosol] + H2O [cytosol] + protoporphyrin [cytosol] -> ADP [cytosol] + H+ [cytosol] + Pi [cytosol] + protoporphyrin [extracellular]
   Genes: ABCG2
   Evidence: PMID 20705604

3386. Tyraminium Proton Symport, Cytosol, EC 3.6.3.44
   H+ [cytosol] + tyramine [cytosol] <-> H+ [extracellular] + tyramine [extracellular]
   Genes: SLC29A4
   Evidence: PMID 16099839

3387. Tyraminium Transport, Cytosol, EC 3.6.3.44
   tyramine [cytosol] <-> tyramine [extracellular]
   Genes: SLC22A2 or SLC22A1 or SLC22A3
   Evidence: PMID 16722235

3388. Tryptaminium Transport, Cytosol
   H+ [cytosol] + tryptamine [cytosol] <-> H+ [extracellular] + tryptamine [extracellular]
   Genes: SLC29A4
   Evidence: PMID 16099839, 22396231

3389. Transport in via Sodium Symport into Extracellular Space
   Na+ [extracellular] + selenomethionine [extracellular] -> Na+ [cytosol] + selenomethionine [cytosol]
   Genes: (SLC6A19 and (CLTRN or ACE2)) or SLC6A14 or SLC38A2 or SLC22A5 or SLC38A1
   Evidence: PMID 2723818

3390. Assumed Passive Diffusion into Extracellular Space
   selenomethionine [extracellular] <-> selenomethionine [cytosol]

3391. Transport (ATP-Dependent) into Extracellular Space
   5(S)-HEPE [cytosol] + ATP [cytosol] + H2O [cytosol] -> ADP [cytosol] + H+ [cytosol] + Pi [cytosol] + 5(S)-HEPE [extracellular]
   Genes: ABCC1 or ABCC4 [LOC515333]
   Evidence: PMID 18353444, 23945567

3392. Transport (ATP-Dependent) into Extracellular Space, EC 3.6.3.44
   5,15-DiHETE [cytosol] + ATP [cytosol] + H2O [cytosol] -> ADP [cytosol] + H+ [cytosol] + Pi [cytosol] + 5,15-DiHETE [extracellular]
   Genes: ABCC1 or ABCC4 [LOC515333]
   Evidence: PMID 18353444, 23945567

3393. Transport (ATP-Dependent) into Extracellular Space
   15-deoxy-prostaglandin J2 [cytosol] + ATP [cytosol] + H2O [cytosol] -> ADP [cytosol] + H+ [cytosol] + Pi [cytosol] + 15-deoxy-prostaglandin J2 [extracellular]
   Genes: ABCC1 or ABCC4 [LOC515333]
   Evidence: PMID 12835412, 18353444

3394. Transport (ATP-Dependent) into Extracellular Space, EC 3.6.3.44
   11-dehydro-thromboxane B2 [cytosol] + ATP [cytosol] + H2O [cytosol] -> ADP [cytosol] + H+ [cytosol] + Pi [cytosol] + 11-dehydro-thromboxane B2 [extracellular]
   Genes: ABCC1 or ABCC4 [LOC515333]
   Evidence: PMID 12835412, 18353444

3395. Transport by Ent1/Ent2 into Extracellular Space
   quinonoid dihydrobiopterin [extracellular] <-> quinonoid dihydrobiopterin [cytosol]
   Genes: SLC29A2 or SLC29A1
   Evidence: PMID 20956085

3396. Export Mediated by ATP Binding Cassette (ABC) Transporters, EC 3.6.3.44
   ATP [cytosol] + H2O [cytosol] + sphingosine-1-phosphate [cytosol] -> ADP [cytosol] + H+ [cytosol] + Pi [cytosol] + sphingosine-1-phosphate [extracellular]
   Genes: ABCC1 or ABCA1

3397. Facilitated Diffusion Through Uniport Octs Transporters into Extracellular Space
   1,3-diaminopropane [cytosol] <-> 1,3-diaminopropane [extracellular]
   Genes: SLC22A2 or SLC22A1 or SLC22A3
   Evidence: PMID 23458604, 21128598

3398. (3, 4-Dihydroxyphenyl)Acetate (Dopac) Transport, Cytosol
   3,4-dihydroxyphenylacetate [cytosol] <-> 3,4-dihydroxyphenylacetate [extracellular]
   Genes: SLC22A8 or SLC22A6
   Evidence: PMID 14737013

3399. 3, 4-Dihydroxymandelate Transport, Cytosol
   3,4-dihydroxymandelate [cytosol] <-> 3,4-dihydroxymandelate [extracellular]
   Genes: SLC22A8 or SLC22A6
   Evidence: PMID 14737013

3400. 5-Methoxytryptophol Transport, Cytosol
   5-methoxytryptophol [cytosol] <-> 5-methoxytryptophol [extracellular]
   Genes: SLC22A8 or SLC22A6
   Evidence: PMID 14737013

3401. Transport of Isobutyrylglycine into Cytosol
   isobutyrylglycine [mitochondria] -> isobutyrylglycine [cytosol]
   Evidence: PMID 20836999

3402. Transport of Isobutyrylglycine into Extracellular Space, EC 3.1.2.2
   isobutyrylglycine [cytosol] -> isobutyrylglycine [extracellular]
   Evidence: PMID 20836999

3403. Transport of N-Acetyl-L-Cysteine into Cytosol
   N-acetyl-L-cysteine [mitochondria] <-> N-acetyl-L-cysteine [cytosol]

3404. Transport of N-Acetyl-L-Cysteine into Extracellular Space
   N-acetyl-L-cysteine [cytosol] <-> N-acetyl-L-cysteine [extracellular]

3405. Transport of Trans-4-Coumarate, Mitochondrial
   4-coumarate [mitochondria] <-> 4-coumarate [cytosol]

3406. Transport of 4-Hydroxybenzoate, Extracellular Space
   4-hydroxybenzoate [cytosol] -> 4-hydroxybenzoate [extracellular]

3407. Transport of Succinic Semialdehyde, Mitochondrial
   succinate semialdehyde [mitochondria] <-> succinate semialdehyde [cytosol]

3408. Transport of Succinic Semialdehyde, Extracellular Space, EC 3.1.2.2
   succinate semialdehyde [cytosol] <-> succinate semialdehyde [extracellular]

3409. Transport of 15(R)-HEPE, Endoplasmatic Reticulum, Active Transport
   15(R)-HEPE [endoplasmic reticulum] + ATP [endoplasmic reticulum] + H2O [endoplasmic reticulum] -> 15(R)-HEPE [cytosol] + ADP [endoplasmic reticulum] + H+ [endoplasmic reticulum] + Pi [endoplasmic reticulum]
   Evidence: PMID 24653705, 9831619, 5555776, 23104810

3410. Transport of 15(R)-HEPE, Extracellular Space, Active Transport, EC 3.1.2.2
   15(R)-HEPE [cytosol] + ATP [cytosol] + H2O [cytosol] -> ADP [cytosol] + H+ [cytosol] + Pi [cytosol] + 15(R)-HEPE [extracellular]
   Evidence: PMID 24653705, 9831619, 5555776, 23104810

3411. Transport of Succinic Semialdehyde, Mitochondrial
   ecgonine-methyl ester [endoplasmic reticulum] <-> ecgonine-methyl ester [cytosol]

3412. Transport of Succinic Semialdehyde, Extracellular Space
   ecgonine-methyl ester [cytosol] <-> ecgonine-methyl ester [extracellular]

3413. Transport of 12 Hydroxy Arachidonic Acid, Endoplasmatic Reticulum, Active Transport
   12-hydroxy-arachidonate [endoplasmic reticulum] + ATP [endoplasmic reticulum] + H2O [endoplasmic reticulum] -> ADP [endoplasmic reticulum] + H+ [endoplasmic reticulum] + Pi [endoplasmic reticulum] + 12-hydroxy-arachidonate [cytosol]
   Evidence: PMID 9831619, 5555776, 23104810

3414. Transport of 12 Hydroxy Arachidonic Acid, Extracellular Space, Active Transport
   ATP [cytosol] + H2O [cytosol] + 12-hydroxy-arachidonate [cytosol] -> ADP [cytosol] + H+ [cytosol] + Pi [cytosol] + 12-hydroxy-arachidonate [extracellular]
   Evidence: PMID 9831619, 5555776, 23104810

3415. Transport of 18 Hydroxy Arachidonic Acid, Endoplasmatic Reticulum, Active Transport
   18-hydroxy-arachidonate [endoplasmic reticulum] + ATP [endoplasmic reticulum] + H2O [endoplasmic reticulum] -> ADP [endoplasmic reticulum] + H+ [endoplasmic reticulum] + Pi [endoplasmic reticulum] + 18-hydroxy-arachidonate [cytosol]
   Evidence: PMID 9831619, 5555776, 23104810

3416. Transport of 18 Hydroxy Arachidonic Acid, Extracellular Space, Active Transport
   ATP [cytosol] + H2O [cytosol] + 18-hydroxy-arachidonate [cytosol] -> ADP [cytosol] + H+ [cytosol] + Pi [cytosol] + 18-hydroxy-arachidonate [extracellular]
   Evidence: PMID 9831619, 5555776, 23104810

3417. Transport of Squalene, Endoplasmatic Reticulum, within Chylomicron
   squalene [endoplasmic reticulum] -> squalene [cytosol]
   Evidence: PMID 10998465

3418. Transport of Squalene, Extracellular Space, within Chylomicron
   squalene [cytosol] -> squalene [extracellular]
   Evidence: PMID 10998465

3419. Transport of 5-Guanidino-2-Oxopentanoic Acid, Peroxisomal
   5-guanidino-2-oxopentanoate [peroxisome] <-> 5-guanidino-2-oxopentanoate [cytosol]

3420. Transport of 5-Guanidino-2-Oxopentanoic Acid, Extracellular
   5-guanidino-2-oxopentanoate [cytosol] <-> 5-guanidino-2-oxopentanoate [extracellular]

3421. Transport of 3Beta-Hydroxyandrost-5-En-17-One
   ATP [cytosol] + dehydroepiandrosterone [cytosol] + H2O [cytosol] -> ADP [cytosol] + H+ [cytosol] + Pi [cytosol] + dehydroepiandrosterone [extracellular]
   Evidence: PMID 15448171

3422. Transport of 16Alpha-Hydroxydehydroepiandrosterone, Endoplasmatic Reticulum
   16alpha-hydroxydehydroepiandrosterone [endoplasmic reticulum] + ATP [cytosol] + H2O [cytosol] -> ADP [cytosol] + H+ [cytosol] + Pi [cytosol] + 16alpha-hydroxydehydroepiandrosterone [cytosol]
   Evidence: PMID 15290871

3423. Transport of 16Alpha-Hydroxydehydroepiandrosterone, Extracellular
   ATP [cytosol] + H2O [cytosol] + 16alpha-hydroxydehydroepiandrosterone [cytosol] -> ADP [cytosol] + H+ [cytosol] + Pi [cytosol] + 16alpha-hydroxydehydroepiandrosterone [extracellular]
   Genes: ABCB1
   Evidence: PMID 15290871

3424. Transport of 5Alpha-Androstane-3, 17-Dione, Endoplasmatic Reticulum
   5alpha-androstane-3,17-dione [endoplasmic reticulum] + ATP [cytosol] + H2O [cytosol] -> 5alpha-androstane-3,17-dione [cytosol] + ADP [cytosol] + H+ [cytosol] + Pi [cytosol]
   Evidence: PMID 15290871

3425. Transport of 5Alpha-Androstane-3, 17-Dione, Extracellular
   5alpha-androstane-3,17-dione [cytosol] + ATP [cytosol] + H2O [cytosol] -> ADP [cytosol] + H+ [cytosol] + Pi [cytosol] + 5alpha-androstane-3,17-dione [extracellular]
   Genes: ABCB1
   Evidence: PMID 15290871

3426. Transport of Estrone, Extracellular
   ATP [cytosol] + estrone [cytosol] + H2O [cytosol] -> ADP [cytosol] + H+ [cytosol] + Pi [cytosol] + estrone [extracellular]
   Evidence: PMID 15290871, 11105986

3427. Transport of 2-Hydroxyestrone, Extracellular
   2-hydroxyestrone [cytosol] + ATP [cytosol] + H2O [cytosol] -> ADP [cytosol] + H+ [cytosol] + Pi [cytosol] + 2-hydroxyestrone [extracellular]
   Evidence: PMID 15290871, 11105986

3428. Transport of Cholesterol-Ester-Palm, Endoplasmatic Reticulum, within Lipoproteins
   cholesterol-ester-palm [endoplasmic reticulum] -> cholesterol-ester-palm [cytosol]
   Evidence: PMID 10998465

3429. Transport of Cholesterol-Ester-Palm, Extracellular Space, within Lipoproteins
   cholesterol-ester-palm [cytosol] -> cholesterol-ester-palm [extracellular]
   Evidence: PMID 10998465

3430. Transport of (24S)-24-Hydroxycholesterol, Endoplasmatic Reticulum, within Lipoproteins
   24-hydroxycholesterol [endoplasmic reticulum] -> 24-hydroxycholesterol [cytosol]
   Evidence: PMID 10998465

3431. Transport of (24S)-24-Hydroxycholesterol, Extracellular Space, within Lipoproteins
   24-hydroxycholesterol [cytosol] -> 24-hydroxycholesterol [extracellular]
   Evidence: PMID 10998465

3432. Transport of 25-Hydroxycholesterol, Endoplasmatic Reticulum, within Lipoproteins
   25-hydroxycholesterol [endoplasmic reticulum] -> 25-hydroxycholesterol [cytosol]
   Evidence: PMID 10998465

3433. Transport of 25-Hydroxycholesterol, Extracellular Space, within Lipoproteins
   25-hydroxycholesterol [cytosol] -> 25-hydroxycholesterol [extracellular]
   Evidence: PMID 10998465

3434. Transport of Desmosterol, Endoplasmatic Reticulum, within Lipoproteins
   desmosterol [endoplasmic reticulum] -> desmosterol [cytosol]
   Evidence: PMID 10998465

3435. Transport of Desmosterol, Extracellular Space, within Lipoproteins
   desmosterol [cytosol] -> desmosterol [extracellular]
   Evidence: PMID 10998465

3436. Transport of 3-Iodo-L-Tyrosine
   3-iodo-L-tyrosine [cytosol] + Na+ [extracellular] <-> Na+ [cytosol] + 3-iodo-L-tyrosine [extracellular]

3437. Transport of 3, 5-Diiodo-L-Tyrosine
   3,5-diiodo-L-tyrosine [cytosol] + Na+ [extracellular] <-> Na+ [cytosol] + 3,5-diiodo-L-tyrosine [extracellular]

3438. Transport of 13-Cis-Retinoate
   13-cis-retinoate [cytosol] <-> 13-cis-retinoate [extracellular]

3439. Transport of 9-Cis-Retinoate
   9-cis-retinoate [cytosol] <-> 9-cis-retinoate [extracellular]

3440. 2, 5-Dihydroxybenzoate Diffusion, Cytosol
   2,5-dihydroxybenzoate [cytosol] <-> 2,5-dihydroxybenzoate [extracellular]

3441. Formyl-N-Acetyl-5-Methoxykynurenamine Diffusion, Cytosol
   formyl-N-acetyl-5-methoxykynurenamine [cytosol] <-> formyl-N-acetyl-5-methoxykynurenamine [extracellular]

3442. Peroxynitrite Diffusion, Cytosol
   peroxynitrite [cytosol] <-> peroxynitrite [extracellular]
   Evidence: PMID 19267456

3443. Transport of HomocysteineThiolactone
   homocysteine-thiolactone [cytosol] <-> homocysteine-thiolactone [extracellular]
   Evidence: PMID 22406444

3444. Transport (ATP-Dependent) into Extracellular Space
   ATP [cytosol] + gamma-glutamyl-cysteine [cytosol] + H2O [cytosol] -> ADP [cytosol] + H+ [cytosol] + Pi [cytosol] + gamma-glutamyl-cysteine [extracellular]
   Evidence: PMID 12897433

3445. Melatonin Diffusion, Cytosol
   melatonin [cytosol] -> melatonin [extracellular]
   Evidence: PMID 15649735

3446. 6-Hydroxymelatonin Diffusion, Cytosol
   6-hydroxymelatonin [cytosol] -> 6-hydroxymelatonin [extracellular]

3447. Assumed Passive Diffusion into Extracellular Space
   picolinic acid [cytosol] <-> picolinic acid [extracellular]

3448. Assumed Passive Diffusion into Extracellular Space
   uroporphyrin I [cytosol] <-> uroporphyrin I [extracellular]

3449. Assumed Passive Diffusion into Extracellular Space
   porphobilinogen [cytosol] <-> porphobilinogen [extracellular]

3450. Assumed Passive Diffusion into Extracellular Space
   propane-1,2-diol [cytosol] <-> propane-1,2-diol [extracellular]

3451. Assumed Passive Diffusion into Extracellular Space
   S-adenosylmethioninamine [cytosol] <-> S-adenosylmethioninamine [extracellular]
   Evidence: PMID 12031851

3452. Assumed Passive Diffusion into Extracellular Space
   L-xylulose [cytosol] <-> L-xylulose [extracellular]

3453. Assumed Passive Diffusion into Extracellular Space
   D-xylulose [cytosol] <-> D-xylulose [extracellular]

3454. Assumed Passive Diffusion into Extracellular Space
   D-gluconic acid [cytosol] <-> D-gluconic acid [extracellular]

3455. Assumed Passive Diffusion into Extracellular Space
   malonic-dialdehyde [cytosol] <-> malonic-dialdehyde [extracellular]
   Evidence: PMID 7132582

3456. Assumed Passive Diffusion into Extracellular Space
   Methanethiol [cytosol] <-> Methanethiol [extracellular]

3457. Assumed Passive Diffusion into Extracellular Space
   imidazole-4-acetate [extracellular] <-> imidazole-4-acetate [cytosol]

3458. Passive Diffusion into Extracellular Space
   sphinganine [extracellular] <-> sphinganine [cytosol]
   Evidence: PMID 16009329, 25133174

3459. MAR08737
   sphinganine [cytosol] <-> sphinganine [endoplasmic reticulum]

3460. Sphinganine Intracellular Transport
   sphinganine [cytosol] <-> sphinganine [nucleus]

3461. Sphinganine Intracellular Transport
   sphinganine [cytosol] <-> sphinganine [Golgi apparatus]

3462. Assumed Passive Diffusion into Extracellular Space
   2-arachidonoylglycerol [cytosol] <-> 2-arachidonoylglycerol [extracellular]
   Evidence: PMID 16808043, 25817877

3463. Transport (ATP-Dependent) into Extracellular Space
   12,13-hydroxyoctadec-9(z)-enoate [cytosol] + ATP [cytosol] + H2O [cytosol] -> ADP [cytosol] + H+ [cytosol] + Pi [cytosol] + 12,13-hydroxyoctadec-9(z)-enoate [extracellular]
   Evidence: PMID 9831619, 5555776, 23104810

3464. Transport (ATP-Dependent) into Extracellular Space
   9,10-hydroxyoctadec-12(Z)-enoate [cytosol] + ATP [cytosol] + H2O [cytosol] -> ADP [cytosol] + H+ [cytosol] + Pi [cytosol] + 9,10-hydroxyoctadec-12(Z)-enoate [extracellular]
   Evidence: PMID 9831619, 5555776, 23104810

3465. Transport to Extracellular Space
   fructose-1,6-bisphosphate [cytosol] <-> fructose-1,6-bisphosphate [extracellular]

3466. Transport of Cocaine
   cocaine [extracellular] <-> cocaine [cytosol]

3467. Transport of Cocaine, Endoplasmic Reticulum
   cocaine [cytosol] <-> cocaine [endoplasmic reticulum]

3468. Transport of 5-Amino-2-Oxopentanoic Acid, Peroxisome
   5-amino-2-oxopentanoic acid [peroxisome] <-> 5-amino-2-oxopentanoic acid [cytosol]

3469. Transport of 5-Amino-2-Oxopentanoic Acid, Extracellular
   5-amino-2-oxopentanoic acid [cytosol] <-> 5-amino-2-oxopentanoic acid [extracellular]

3470. Transport of Lanosterol, Endoplasmic Reticulum
   lanosterol [endoplasmic reticulum] -> lanosterol [cytosol]

3471. Transport of Lanosterol
   lanosterol [cytosol] -> lanosterol [extracellular]
   Evidence: PMID 10998465

3472. Dopamine 4-0-Sulfate Transport (Diffusion)
   Dopamine 4-O-Sulphate [cytosol] -> Dopamine 4-O-Sulphate [extracellular]
   Evidence: PMID 23826355

3473. Dopamine 4-O-Glucuronide Transport, EC 3.6.3.44
   ATP [cytosol] + H2O [cytosol] + Dopamine-4-O-Glucuronide [cytosol] -> ADP [cytosol] + H+ [cytosol] + Pi [cytosol] + Dopamine-4-O-Glucuronide [extracellular]
   Genes: ABCC1

3474. Dopamine 3-O-Glucuronide Transport, EC 3.6.3.44
   ATP [cytosol] + H2O [cytosol] + Dopamine-3-O-Glucuronide [cytosol] -> ADP [cytosol] + H+ [cytosol] + Pi [cytosol] + Dopamine-3-O-Glucuronide [extracellular]
   Genes: ABCC1
   Evidence: PMID 8640791